One subsystem of filtered-Reactions.tbl (DriesClose/Validation-PaRMMoSaHN), a genome-scale metabolic model of an organism or community that the file does not name: 7 reactions and 3 genes.

- 2-Oxoglutarate + L-Aspartate ⇌ L-Glutamate + Oxaloacetate in the cytosol. L-Aspartate:2-oxoglutarate aminotransferase (EC 2.6.1.1), encoded by EABAIN_00200 or EABAIN_00975 or EABAIN_10010. KEGG R00355; MetaNetX MNXR96079.
- 2-Oxoglutarate + L-Phenylalanine ⇌ L-Glutamate + Phenylpyruvate in the cytosol. L-Phenylalanine:2-oxoglutarate aminotransferase (EC 2.6.1.1, 2.6.1.57, 2.6.1.27), encoded by EABAIN_00200 or EABAIN_00975 or EABAIN_10010. MetaNetX MNXR102631.
- 2-Oxoglutarate + L-Tyrosine ⇌ L-Glutamate + p-hydroxyphenylpyruvate in the cytosol. L-Tyrosine:2-oxoglutarate aminotransferase (EC 2.6.1.1), encoded by EABAIN_00200 or EABAIN_00975 or EABAIN_10010. KEGG R00734; MetaNetX MNXR105000.
- 2-Oxoglutarate + L-Cysteine ⇌ L-Glutamate + Mercaptopyruvate in the cytosol. L-Cysteine:2-oxoglutarate aminotransferase (EC 2.6.1.1), encoded by EABAIN_00200 or EABAIN_00975 or EABAIN_10010. KEGG R00895, R00896; MetaNetX MNXR96990.
- 2-Oxoglutarate + L-Cysteate ⇌ L-Glutamate + 3-Sulfopyruvate in the cytosol. L-Cysteate:2-oxoglutarate aminotransferase (EC 2.6.1.1), encoded by EABAIN_00200 or EABAIN_00975 or EABAIN_10010. KEGG R02433; MetaNetX MNXR95161.
- 2-Oxoglutarate + 3-Sulfinoalanine ⇌ L-Glutamate + 3-Sulfinopyruvate in the cytosol. 3-Sulfino-L-alanine:2-oxoglutarate aminotransferase (EC 2.6.1.1), encoded by EABAIN_00200 or EABAIN_00975 or EABAIN_10010. KEGG R02619; MetaNetX MNXR107620.
- 2-Oxoglutarate + (2S,4R)-2-amino-4-hydroxypentanedioate ⇌ L-Glutamate + (2R)-2-hydroxy-4-oxopentanedioate in the cytosol. L-erythro-4-Hydroxyglutamate:2-oxoglutarate aminotransferase (EC 2.6.1.1), encoded by EABAIN_00200 or EABAIN_00975 or EABAIN_10010.

Genes: EABAIN_00200, EABAIN_00975, EABAIN_10010

Subsystem: L-glutamate degradation II